One subsystem of AGORA 1.03 Corynebacterium amycolatum SK46, a genome-scale metabolic model of Corynebacterium amycolatum SK46: 12 reactions and 13 genes.

1. adenylsuccinate lyase, EC 4.3.2.2
   N6-(1,2-Dicarboxyethyl)-AMP <=> AMP + Fumarate  (cytosol)
   Genes: 553204.6.peg.1835

2. adenylosuccinate lyase, EC 4.3.2.2
   (S)-2-[5-Amino-1-(5-phospho-D-ribosyl)imidazole-4-carboxamido]succinate <=> 5-Amino-1-(5-Phospho-D-ribosyl)imidazole-4-carboxamide + Fumarate  (cytosol)
   Genes: 553204.6.peg.1835

3. Phosphoribosylaminoimidazolecarboxamide Formyltransferase, EC 2.1.2.3
   10-Formyltetrahydrofolate + 5-Amino-1-(5-Phospho-D-ribosyl)imidazole-4-carboxamide <=> 5-Formamido-1-(5-phospho-D-ribosyl)imidazole-4-carboxamide + 5,6,7,8-Tetrahydrofolate  (cytosol)
   Genes: 553204.6.peg.437

4. IMP Cyclohydrolase, EC 2.1.2.3, 3.5.4.10
   H2O + IMP <=> 5-Formamido-1-(5-phospho-D-ribosyl)imidazole-4-carboxamide  (cytosol)
   Genes: 553204.6.peg.437

5. Glutamine Phosphoribosyldiphosphate Amidotransferase, EC 2.4.2.14
   L-glutamine + H2O + 5-Phospho-alpha-D-ribose 1-diphosphate => L-glutamate(1-) + Diphosphate + 5-Phospho-beta-D-ribosylamine  (cytosol)
   Genes: 553204.6.peg.1818

6. phosphoribosylglycinamide synthetase
   ATP + Glycine + 5-Phospho-beta-D-ribosylamine => ADP + N1-(5-Phospho-D-ribosyl)glycinamide + H+ + phosphate  (cytosol)
   Genes: 553204.6.peg.1854

7. phosphoribosylglycinamide formyltransferase, irreversible
   10-Formyltetrahydrofolate + N1-(5-Phospho-D-ribosyl)glycinamide => N2-Formyl-N1-(5-phospho-D-ribosyl)glycinamide + H+ + 5,6,7,8-Tetrahydrofolate  (cytosol)
   Genes: 553204.6.peg.438 or 553204.6.peg.784

8. Phosphoribosylformylglycinamidine Synthase, EC 6.3.5.3
   ATP + N2-Formyl-N1-(5-phospho-D-ribosyl)glycinamide + L-glutamine + H2O => ADP + 2-(Formamido)-N1-(5-phospho-D-ribosyl)acetamidine + L-glutamate(1-) + H+ + phosphate  (cytosol)
   Genes: 553204.6.peg.1305

9. phosphoribosylaminoimidazole synthase, EC 6.3.3.1
   ATP + 2-(Formamido)-N1-(5-phospho-D-ribosyl)acetamidine => ADP + 5-amino-1-(5-phospho-D-ribosyl)imidazole + 2 H+ + phosphate  (cytosol)
   Genes: 553204.6.peg.1817

10. Phosphoribosylaminoimidazole carboxylase
   5-amino-1-(5-phospho-D-ribosyl)imidazole + ATP + Bicarbonate => 5-amino-1-(5-phospho-D-ribosyl)imidazole-4-carboxylate + ADP + H+ + phosphate  (cytosol)
   Genes: 553204.6.peg.1721 or 553204.6.peg.1722 or 553204.6.peg.1723

11. phosphoribosylaminoimidazolesuccinocarboxamide synthase, EC 6.3.2.6
   5-amino-1-(5-phospho-D-ribosyl)imidazole-4-carboxylate + L-aspartate(1-) + ATP => (S)-2-[5-Amino-1-(5-phospho-D-ribosyl)imidazole-4-carboxamido]succinate + ADP + H+ + phosphate  (cytosol)
   Genes: 553204.6.peg.1827

12. GAR transformylase-T, EC 2.1.2, 2.1.2.-
   ATP + Formate + N1-(5-Phospho-D-ribosyl)glycinamide => ADP + N2-Formyl-N1-(5-phospho-D-ribosyl)glycinamide + H+ + phosphate  (cytosol)
   Genes: g.2252.peg.1740

Genes: 553204.6.peg.1835, 553204.6.peg.437, 553204.6.peg.1721, 553204.6.peg.1722, 553204.6.peg.1723, 553204.6.peg.438, 553204.6.peg.784, g.2252.peg.1740, 553204.6.peg.1818, 553204.6.peg.1854, 553204.6.peg.1817, 553204.6.peg.1827, 553204.6.peg.1305

Subsystem: Purine synthesis